AGORA2 Lactobacillus iners LactinV 09V1 c: Purine catabolism
Organism: Lactobacillus iners LactinV 09V1 c
6 reactions and 11 genes.
Reactions are grouped by the subsystem they have in other AGORA2 strains.

- 5-Hydroxyisourate + H2O ⇌ 5-Hydroxy-2-oxo-4-ureido-2,5-dihydro-1H-imidazole-5-carboxylate + H+ in the cytoplasm. 5-Hydroxyisourate amidohydrolase, encoded by WP_006731862.1 or HMPREF9213_RS05495.
- Adenosine + H2O → Adenine + D-ribose in the cytoplasm. adenosine hydrolase (EC 3.2.2.8), encoded by HMPREF9213_RS01720 or HMPREF9213_RS06155 or HMPREF9213_RS04710. MetaNetX MNXR68287.
- N-Formimidoylglycine ⇌ 4-Imidazolone + H2O + H+ in the cytoplasm. N-Formiminoglycine hydroxylase, encoded by HMPREF9213_RS06035.
- Guanine + H2O + H+ → Ammonium + Xanthine in the cytoplasm. Guanine Deaminase (EC 3.5.4.3), encoded by HMPREF9213_RS02180 or guaD. Rhea 14668; KEGG R01676; MetaNetX MNXR100464.
- H2O + Xanthine ⇌ 5-Ureido-4-imidazole carboxylate + H+ in the cytoplasm. Xanthine hydrolysis, encoded by HMPREF9213_RS06035.
- 5-Phospho-alpha-D-ribose 1-diphosphate + Xanthine → Diphosphate + Xanthosine 5-phosphate in the cytoplasm. xanthine phosphoribosyltransferase (EC 2.4.2.22, 2.4.2.8), encoded by HMPREF9213_RS04140 or HMPREF9213_RS01570 or WP_006731252.1. KEGG R02142; MetaNetX MNXR105243.